Organism: Homo sapiens
Category: Metabolite Pathway / Metabolic

## Description
A triglyceride (TG, triacylglycerol, TAG, or triacylglyceride) is an ester derived from glycerol and three fatty acids. Triglycerides are the main constituents of body fat in humans and other animals, as well as vegetable fat. They are also present in the blood to enable the bidirectional transference of adipose fat and blood glucose from the liver, and are a major component of human skin oils. (Wikipedia) De novo biosynthesis of triglycerides is also known as the phosphatidic acid pathway, and it is mainly associated with the liver and adipose tissue. All membrane-localized enzymes are coloured dark green in the image. First, dihydroxyacetone phosphate (or glycerone phosphate) from glycolysis is used by the cytosolic enzyme glycerol-3-phosphate dehydrogenase [NAD(+)] to synthesize sn-glycerol 3-phosphate. Second, the mitochondrial outer membrane enzyme glycerol-3-phosphate acyltransferase esterifies an acyl-group to the sn-1 position of sn-glycerol 3-phosphate to form 1-acyl-sn-glycerol 3-phosphate (lysophosphatidic acid or LPA). The next three steps are localized to the endoplasmic reticulum membrane. The enzyme 1-acyl-sn-glycerol-3-phosphate acyltransferase converts LPA into phosphatidic acid (1,2-diacyl-sn-glycerol 3-phosphate) by esterifying an acyl-group to the sn-2 position of the glycerol backbone. Next, magnesium-dependent phosphatidate phosphatase catalyzes the conversion of phosphatidic acid into diacylglycerol. Last, the enzyme diacylglycerol O-acyltransferase synthesizes triacylglycerol from diacylglycerol and a fatty acyl-CoA.

## Proteins
Glycerol-3-phosphate acyltransferase 1, mitochondrial (GPAM, Q9HCL2); Glycerol-3-phosphate dehydrogenase [NAD(+)], cytoplasmic (GPD1, P21695); 1-acyl-sn-glycerol-3-phosphate acyltransferase alpha (AGPAT1, Q99943); Diacylglycerol O-acyltransferase 1 (DGAT1, O75907); Phosphatidate phosphatase LPIN1 (LPIN1, Q14693)

## Metabolites
Coenzyme A; DG(18:1(9Z)/16:1(9Z)/0:0); Dihydroxyacetone phosphate; Eicosapentaenoyl-CoA; Glycerol 3-phosphate; Hydrogen Ion; LPA(18:1(9Z)/0:0); NAD; NADH; Oleoyl-CoA; PA(18:1(9Z)/16:1(9Z)); Palmitoleyl-CoA; Phosphate; TG(18:1(9Z)/16:1(9Z)/20:5(5Z,8Z,11Z,14Z,17Z)); Water

## Reactions and transport
1. NADH + Dihydroxyacetone phosphate + Hydrogen Ion => NAD + Glycerol 3-phosphate; enzyme: Glycerol-3-phosphate dehydrogenase [NAD(+)], cytoplasmic (GPD1)
2. Oleoyl-CoA + Glycerol 3-phosphate => Coenzyme A + LPA(18:1(9Z)/0:0); enzyme: Glycerol-3-phosphate acyltransferase 1, mitochondrial (GPAM)
3. LPA(18:1(9Z)/0:0) + Palmitoleyl-CoA => Coenzyme A + PA(18:1(9Z)/16:1(9Z)); enzyme: 1-acyl-sn-glycerol-3-phosphate acyltransferase alpha (AGPAT1)
4. PA(18:1(9Z)/16:1(9Z)) + Water => DG(18:1(9Z)/16:1(9Z)/0:0) + Phosphate; enzyme: Phosphatidate phosphatase LPIN1 (LPIN1)
5. DG(18:1(9Z)/16:1(9Z)/0:0) + Eicosapentaenoyl-CoA => Coenzyme A + TG(18:1(9Z)/16:1(9Z)/20:5(5Z,8Z,11Z,14Z,17Z)); enzyme: Diacylglycerol O-acyltransferase 1 (DGAT1)

## Linked pathways
Glycolysis via Dihydroxyacetone phosphate

## References
PMID 18238778, PMID 21873652, PMID 16214399, PMID 8944226, PMID 24549054, PMID 7772607, PMID 14702039, PMID 17974005

Pathway: De Novo Triacylglycerol Biosynthesis TG(18:1(9Z)/16:1(9Z)/20:5(5Z,8Z,11Z,14Z,17Z)) (SMP0022277, PW023152)